Cardiolipin Biosynthesis CL(10:0/i-16:0/18:0/i-24:0) (SMP0181695, PW183387)

Organism: Homo sapiens
Category: Metabolite Pathway / Metabolic

Summary:
Cardiolipin (CL) is an important component of the inner mitochondrial membrane where it constitutes about 20% of the total lipid composition. It is essential for the optimal function of numerous enzymes that are involved in mitochondrial energy metabolism (Wikipedia). Cardiolipin biosynthesis occurs mainly in the mitochondria, but there also exists an alternative synthesis route for CDP-diacylglycerol that takes place in the endoplasmic reticulum. This second route may supplement this pathway. All membrane-localized enzymes are coloured dark green in the image. First, dihydroxyacetone phosphate (or glycerone phosphate) from glycolysis is used by the cytosolic enzyme glycerol-3-phosphate dehydrogenase [NAD(+)] to synthesize sn-glycerol 3-phosphate. Second, the mitochondrial outer membrane enzyme glycerol-3-phosphate acyltransferase esterifies an acyl-group to the sn-1 position of sn-glycerol 3-phosphate to form 1-acyl-sn-glycerol 3-phosphate (lysophosphatidic acid or LPA). Third, the enzyme 1-acyl-sn-glycerol-3-phosphate acyltransferase converts LPA into phosphatidic acid (PA or 1,2-diacyl-sn-glycerol 3-phosphate) by esterifying an acyl-group to the sn-2 position of the glycerol backbone. PA is then transferred to the inner mitochondrial membrane to continue cardiolipin synthesis. Fourth, magnesium-dependent phosphatidate cytidylyltransferase catalyzes the conversion of PA into CDP-diacylglycerol. Fifth, CDP-diacylglycerol--glycerol-3-phosphate 3-phosphatidyltransferase synthesizes phosphatidylglycerophosphate (PGP). Sixth, phosphatidylglycerophosphatase and protein-tyrosine phosphatase dephosphorylates PGP to form phosphatidylglycerol (PG). Last, cardiolipin synthase catalyzes the synthesis of cardiolipin by transferring a phosphatidyl group from a second CDP-diacylglycerol to PG. It requires a divalent metal cation cofactor.

References:
PMID 16678169, PMID 21173190, PMID 22409430, PMID 16460752, PMID 24549054, PMID 7772607, PMID 14702039, PMID 17974005